# Cardiolipin Biosynthesis CL(i-12:0/i-19:0/a-25:0/i-20:0) (SMP0053428, PW054336)

Organism: Homo sapiens
Category: Disease

## Description
Cardiolipin (CL) is an important component of the inner mitochondrial membrane where it constitutes about 20% of the total lipid composition. It is essential for the optimal function of numerous enzymes that are involved in mitochondrial energy metabolism. (Wikipedia) Cardiolipin biosynthesis occurs mainly in the mitochondria, but there also exists an alternative synthesis route for CDP-diacylglycerol that takes place in the endoplasmic reticulum. This second route may supplement this pathway. All membrane-localized enzymes are coloured dark green in the image. First, dihydroxyacetone phosphate (or glycerone phosphate) from glycolysis is used by the cytosolic enzyme glycerol-3-phosphate dehydrogenase [NAD(+)] to synthesize sn-glycerol 3-phosphate. Second, the mitochondrial outer membrane enzyme glycerol-3-phosphate acyltransferase esterifies an acyl-group to the sn-1 position of sn-glycerol 3-phosphate to form 1-acyl-sn-glycerol 3-phosphate (lysophosphatidic acid or LPA). Third, the enzyme 1-acyl-sn-glycerol-3-phosphate acyltransferase converts LPA into phosphatidic acid (PA or 1,2-diacyl-sn-glycerol 3-phosphate) by esterifying an acyl-group to the sn-2 position of the glycerol backbone. PA is then transferred to the inner mitochondrial membrane to continue cardiolipin synthesis. Fourth, magnesium-dependent phosphatidate cytidylyltransferase catalyzes the conversion of PA into CDP-diacylglycerol. Fifth, CDP-diacylglycerol--glycerol-3-phosphate 3-phosphatidyltransferase synthesizes phosphatidylglycerophosphate (PGP). Sixth, phosphatidylglycerophosphatase and protein-tyrosine phosphatase dephosphorylates PGP to form phosphatidylglycerol (PG). Last, cardiolipin synthase catalyzes the synthesis of cardiolipin by transferring a phosphatidyl group from a second CDP-diacylglycerol to PG. It requires a divalent metal cation cofactor. Newly synthesized cardiolipins undergo remodeling, a process carried out by the enzyme tafazzin. A mutated tafazzin gene disrupts this post-synthetic remodeling and causes Barth syndrome (BTHS), an X-linked human disease (PMID: 16973164). BTHS patients seem to lack acyl specificity and consequently, many potential cardiolipin species can exist (PMID: 16226238).

## Proteins
Phosphatidate cytidylyltransferase 2 (CDS2, O95674); Cardiolipin synthase (CRLS1, Q9UJA2); CDP-diacylglycerol--glycerol-3-phosphate 3-phosphatidyltransferase, mitochondrial (PGS1, Q32NB8); Glycerol-3-phosphate acyltransferase 1, mitochondrial (GPAM, Q9HCL2); Glycerol-3-phosphate dehydrogenase [NAD(+)], cytoplasmic (GPD1, P21695); Phosphatidylglycerophosphatase and protein-tyrosine phosphatase 1 (PTPMT1, Q8WUK0); 1-acyl-sn-glycerol-3-phosphate acyltransferase epsilon (AGPAT5, Q9NUQ2)

## Metabolites
CDP-DG(a-25:0/i-20:0); CDP-DG(i-12:0/i-19:0); CL(i-12:0/i-19:0/a-25:0/i-20:0); Coenzyme A; Cytidine monophosphate; Cytidine triphosphate; Dihydroxyacetone phosphate; Glycerol 3-phosphate; Hydrogen Ion; Isododecanoyl-CoA; Isononadecanoyl-CoA; LPA(i-12:0/0:0); NAD; NADH; PA(i-12:0/i-19:0); PG(i-12:0/i-19:0); PGP(i-12:0/i-19:0); Phosphate; Pyrophosphate; Water

## Reactions and transport
1. NADH + Dihydroxyacetone phosphate + Hydrogen Ion => NAD + Glycerol 3-phosphate; catalysed by Glycerol-3-phosphate dehydrogenase [NAD(+)], cytoplasmic (GPD1)
2. Isododecanoyl-CoA + Glycerol 3-phosphate => Coenzyme A + LPA(i-12:0/0:0); catalysed by Glycerol-3-phosphate acyltransferase 1, mitochondrial (GPAM)
3. LPA(i-12:0/0:0) + Isononadecanoyl-CoA => Coenzyme A + PA(i-12:0/i-19:0); catalysed by 1-acyl-sn-glycerol-3-phosphate acyltransferase epsilon (AGPAT5)
4. Cytidine triphosphate + PA(i-12:0/i-19:0) => CDP-DG(i-12:0/i-19:0) + Pyrophosphate; catalysed by Phosphatidate cytidylyltransferase 2 (CDS2); EC 2.7.7.41
5. CDP-DG(i-12:0/i-19:0) + Glycerol 3-phosphate => Cytidine monophosphate + PGP(i-12:0/i-19:0); catalysed by CDP-diacylglycerol--glycerol-3-phosphate 3-phosphatidyltransferase, mitochondrial (PGS1); EC 2.7.8.5
6. Water + PGP(i-12:0/i-19:0) => PG(i-12:0/i-19:0) + Phosphate; catalysed by Phosphatidylglycerophosphatase and protein-tyrosine phosphatase 1 (PTPMT1)
7. PG(i-12:0/i-19:0) + CDP-DG(a-25:0/i-20:0) => Cytidine monophosphate + CL(i-12:0/i-19:0/a-25:0/i-20:0); catalysed by Cardiolipin synthase (CRLS1)

## Linked pathways
Glycolysis via Dihydroxyacetone phosphate

## References
PMID 16678169, PMID 21173190, PMID 22409430, PMID 18238778, PMID 16460752, PMID 24549054, PMID 7772607, PMID 14702039, PMID 17974005